bg11-EX_photon_e:5.41-13_a_sunrise_30Context_Model (extrevaro/e-merlin): Anaplerotic Reactions
Organism: an organism or community that the file does not name
3 reactions and 3 genes.
The model file names no subsystems; reactions are grouped by the subsystem or pathway that their identifiers have in BiGG, VMH, KEGG or MetaCyc, so a group may be only a fragment of its pathway.

1. Malic enzyme (NADP) (ME2), EC 1.1.1.40
   NADP+ + L-Malate => NADPH + CO2 + Pyruvate  (cytosol)
   Genes: SGL_RS02305

2. Inorganic diphosphatase (PPA), EC 3.6.1.1
   H2O + Diphosphate => H+ + 2 Phosphate  (cytosol)
   Genes: SGL_RS11485

3. Phosphoenolpyruvate carboxylase (PPC), EC 4.1.1.31
   H2O + CO2 + Phosphoenolpyruvate => H+ + Phosphate + Oxaloacetate  (cytosol)
   Genes: SGL_RS11290